One subsystem of PS_utrecht_gapfilled_RCH2-4-Hydroxybenzoate (NJPBioInfoProjects/bf768_final_project_psimiae_database), a genome-scale metabolic model of an organism or community that the file does not name: 3 reactions.
The model file names no subsystems; reactions are grouped by the subsystem or pathway that their identifiers have in BiGG, VMH, KEGG or MetaCyc, so a group may be only a fragment of its pathway.

1. O-Succinylbenzoyl-CoA 1,4-dihydroxy-2-naphthoate-lyase, EC 4.1.3.36
   Succinylbenzoyl-CoA -> CoA + 1-4-Dihydroxy-2-naphthoate  (cytosol)

2. S-adenosylmethione:2-demethylmenaquinone methyltransferase
   S-Adenosyl-L-methionine + 2-Demethylmenaquinone 8 -> S-Adenosyl-homocysteine + H+ + Menaquinone 8  (cytosol)

3. protoporphyrinogen oxidase (anaerobic), EC 1.3.3.4
   ProtoporphyrinogenIX + 3 Fumarate -> 3 Succinate + Protoporphyrin  (cytosol)

Subsystem: Cofactor and Prosthetic Group Biosynthesis